MD3 (SystemsBioinformatics/pub-data): MetaDraft reactions usr-iNF517 (part 1 of 3)
Organism: Lactiplantibacillus plantarum WCFS1
385 reactions and 339 genes.

- Glycerol [extracellular space] → Glycerol [cytosol]. Glycerol transport via channel, encoded by lp_3436 [lp_3436_LLMG_RS11665] or lp_0372 [lp_0372_LLMG_RS05570]. MetaNetX MNXR100343.
- ATP + Glycerol → ADP + Glycerol 3-phosphate + H+ in the cytosol. Glycerol kinase (EC 2.7.1.30), encoded by lp_0370 [lp_0370_LLMG_RS05580]. KEGG R00847; MetaNetX MNXR100348.
- 0.01 CDPdiacylglycerol lactis specific + Glycerol 3-phosphate ⇌ CMP + H+ + 0.01 Phosphatidylglycerophosphate lactis specific in the cytosol. Phosphatidylglycerol synthase lactis specific, encoded by lp_2303 [lp_2303_LLMG_RS11155].
- Glycerol 3-phosphate + NADP+ ⇌ Dihydroxyacetone phosphate + H+ + NADPH in the cytosol. Glycerol-3-phosphate dehydrogenase (NADP) (EC 1.1.1.94), encoded by lp_0756 [lp_0756_LLMG_RS05655]. KEGG R00844; MetaNetX MNXR99877.
- Dihydroxyacetone phosphate + H+ + NADH ⇌ Glycerol 3-phosphate + NAD+ in the cytosol. Glycerol 3 phosphate dehydrogenase  NAD (EC 1.1.1.8, 1.1.1.94), encoded by lp_0756 [lp_0756_LLMG_RS05655]. KEGG R00842; MetaNetX MNXR99876.
- Dihydroxyacetone phosphate + H2O → Dihydroxyacetone + Phosphate in the cytosol. Alkaline phosphatase (EC 3.1.3.-, 3.1.3.1, 3.1.3.2), encoded by lp_2232 [lp_2232_LLMG_RS09290]. KEGG R01010; MetaNetX MNXR95764.
- Dihydroxyacetone + Phosphoenolpyruvate → Dihydroxyacetone phosphate + Pyruvate in the cytosol. Dihydroxyacetone phosphotransferase (EC 2.7.1.121), encoded by lp_0169 [lp_0169_LLMG_RS01350] and lp_1274 [lp_1274_LLMG_RS00675] and lp_0170 [lp_0170_LLMG_RS01355] and lp_0166 [lp_0166_LLMG_RS01335] and lp_1273 [lp_1273_LLMG_RS00670]. KEGG R01012; MetaNetX MNXR97364.
- D-Fructose 1,6-bisphosphate ⇌ Dihydroxyacetone phosphate + Glyceraldehyde 3-phosphate in the cytosol. Fructose-bisphosphate aldolase (EC 4.1.2.13), encoded by lp_0330 [lp_0330_LLMG_RS10835]. KEGG R01068; MetaNetX MNXR99459.
- Glyceraldehyde 3-phosphate + NAD+ + Phosphate ⇌ 3-Phospho-D-glyceroyl phosphate + H+ + NADH in the cytosol. Glyceraldehyde-3-phosphate dehydrogenase (EC 1.2.1.12, 1.2.1.59), encoded by lp_0789 [lp_0789_LLMG_RS12755]. KEGG R01061; MetaNetX MNXR100040.
- Glyceraldehyde 3-phosphate + H+ + Pyruvate → CO2 + 1-deoxy-D-xylulose 5-phosphate in the cytosol. 1-deoxy-D-xylulose 5-phosphate synthase (EC 2.2.1.7), encoded by lp_2610 [lp_2610_LLMG_RS03870]. KEGG R05636; MetaNetX MNXR97831.
- CoA + NAD+ + Pyruvate → Acetyl-CoA + CO2 + NADH in the cytosol. Pyruvate dehydrogenase (EC 1.2.1.-, 1.2.1.51, 1.2.4.1, 1.8.1.4, 2.3.1.12), encoded by lp_2151 [lp_2151_SA_RS05365]. KEGG R00209; MetaNetX MNXR102425.
- Acetyl-CoA + Spermidine → N1-Acetylspermidine + CoA + H+ in the cytosol. Spermidine acetyltransferase (EC 2.3.1.57), encoded by lp_3252 [lp_3252_LLMG_RS04495]. MetaNetX MNXR104491.
- CoA + H+ + Hydroxymethylglutaryl CoA ⇌ Acetoacetyl-CoA + Acetyl-CoA + H2O in the cytosol. Hydroxymethylglutaryl CoA synthase (EC 2.3.3.10), encoded by lp_2067 [lp_2067_LLMG_RS04740]. MetaNetX MNXR100660.
- Acyl carrier protein + Acetyl-CoA ⇌ Acetyl-ACP + CoA in the cytosol. Acetyl-CoA ACP transacylase (EC 2.3.1.-, 2.3.1.179, 2.3.1.180, 2.3.1.38, 2.3.1.41, 2.3.1.85, 2.3.1.86), encoded by lp_1629 [lp_1629_b1094]. KEGG R01624; MetaNetX MNXR95376.
- Acetyl-CoA + Maltose → Acetyl-maltose + CoA in the cytosol. Maltose O-acetyltransferase (EC 2.3.1.79), encoded by lp_2861 [lp_2861_LLMG_RS03835]. KEGG R01556, R06251; MetaNetX MNXR101351.
- CoA + Pyruvate ⇌ Acetyl-CoA + Formate in the cytosol. Pyruvate formate lyase (EC 2.3.1.54), encoded by lp_3313 [lp_3313_LLMG_RS03285] and lp_3314 [lp_3314_LLMG_RS10005]. KEGG R00212; MetaNetX MNXR102514.
- Acetyl-CoA + Phosphate ⇌ Acetyl phosphate + CoA in the cytosol. Phosphotransacetylase (EC 2.3.1.8), encoded by lp_0807 [lp_0807_LLMG_RS03945]. KEGG R00230; MetaNetX MNXR103319.
- Acetyl-CoA + L-Homoserine ⇌ O Acetyl L homoserine + CoA in the cytosol. Homoserine O trans acetylase (EC 2.3.1.31), encoded by lp_2536 [lp_2536_CLJU_RS03265]. KEGG R01776; MetaNetX MNXR100736.
- Acetyl-CoA + ATP + Bicarbonate → ADP + H+ + Malonyl CoA + Phosphate in the cytosol. Acetyl-CoA carboxylase (EC 6.4.1.2), encoded by lp_1678 [lp_1678_LLMG_RS08930] and lp_0337 [lp_0337_LLMG_RS09820] and lp_1679 [lp_1679_LLMG_RS08925] and lp_1676 [lp_1676_LLMG_RS08940]. KEGG R00742; MetaNetX MNXR95219.
- Acyl carrier Protein + Malonyl CoA → CoA + Malonyl acyl carrier protein in the cytosol. Malonyl CoAacyl carrier protein S malonyltransferase, encoded by lp_1673 [lp_1673_LLMG_RS08955].
- H+ + Malonyl acyl carrier protein + Tetradecanoyl acyl carrier protein → 3 Oxohexadecanoyl acp + Acyl carrier Protein + CO2 in the cytosol. Tetradecanoyl acyl carrier proteinmalonyl acyl carrier protein C acyltransferase, encoded by lp_1675 [lp_1675_LLMG_RS08945].
- 3 Oxohexadecanoyl acp + H+ + NADPH → 3R 3 Hydroxypalmitoyl acyl carrier protein + NADP+ in the cytosol. 3R 3 Hydroxypalmitoyl acyl carrier proteinNADP oxidoreductase, encoded by lp_1674 [lp_1674_LLMG_RS08950].
- 3R 3 Hydroxypalmitoyl acyl carrier protein → Trans Hexadec 2 enoyl acyl carrier protein + H2O in the cytosol. 3R 3 Hydroxypalmitoyl acyl carrier protein hydro lyase, encoded by lp_1670 [lp_1670_LLMG_RS02815].
- Decanoyl acyl carrier protein + H+ + Malonyl acyl carrier protein → 3 Oxododecanoyl acyl carrier protein + Acyl carrier Protein + CO2 in the cytosol. Decanoyl acyl carrier proteinmalonyl acyl carrier protein C acyltransferase, encoded by lp_1675 [lp_1675_LLMG_RS08945].
- 3 Oxododecanoyl acyl carrier protein + H+ + NADPH → 3 Hydroxydodecanoyl acyl carrier protein + NADP+ in the cytosol. 3R 3 Hydroxydodecanoyl acyl carrier proteinNADP oxidoreductase, encoded by lp_1674 [lp_1674_LLMG_RS08950].
- 3 Hydroxydodecanoyl acyl carrier protein → Trans Dodec 2 enoyl acyl carrier protein + H2O in the cytosol. 3R 3 Hydroxybutanoyl acyl carrier protein hydro lyase, encoded by lp_1670 [lp_1670_LLMG_RS02815].
- H+ + Malonyl acyl carrier protein + Octanoyl acyl carrier protein → 3 Oxodecanoyl acyl carrier protein + Acyl carrier Protein + CO2 in the cytosol. Octanoyl acyl carrier proteinmalonyl acyl carrier protein C acyltransferase decarboxylating, encoded by lp_1675 [lp_1675_LLMG_RS08945].
- 3 Oxodecanoyl acyl carrier protein + H+ + NADPH → 3R 3 Hydroxydecanoyl acyl carrier protein + NADP+ in the cytosol. 3R 3 Hydroxydecanoyl acyl carrier proteinNADP oxidoreductase, encoded by lp_1674 [lp_1674_LLMG_RS08950].
- 3R 3 Hydroxydecanoyl acyl carrier protein → Trans Dec 2 enoyl acyl carrier protein + H2O in the cytosol. 3R 3 Hydroxybutanoyl acyl carrier protein hydro lyase, encoded by lp_1670 [lp_1670_LLMG_RS02815].
- H+ + Hexanoyl acyl carrier protein + Malonyl acyl carrier protein → 3 Oxooctanoyl acyl carrier protein + Acyl carrier Protein + CO2 in the cytosol. Hexanoyl acyl carrier proteinmalonyl acyl carrier protein C acyltransferase, encoded by lp_1675 [lp_1675_LLMG_RS08945].
- 3 Oxooctanoyl acyl carrier protein + H+ + NADPH → 3 Hydroxyoctanoyl acyl carrier protein + NADP+ in the cytosol. 3R 3 Hydroxyoctanoyl acyl carrier proteinNADP oxidoreductase, encoded by lp_1674 [lp_1674_LLMG_RS08950].
- 3 Hydroxyoctanoyl acyl carrier protein → Trans Oct 2 enoyl acp + H2O in the cytosol. 3R 3 Hydroxybutanoyl acyl carrier protein hydro lyase, encoded by lp_1670 [lp_1670_LLMG_RS02815].
- Butyryl acyl carrier protein + H+ + Malonyl acyl carrier protein → 3 Oxohexanoyl acyl carrier protein + Acyl carrier Protein + CO2 in the cytosol. Butyryl acyl carrier proteinmalonyl acyl carrier proteinC acyltransferase decarboxylating, encoded by lp_1675 [lp_1675_LLMG_RS08945].
- 3 Oxohexanoyl acyl carrier protein + H+ + NADPH → 3 Hydroxyhexanoyl acp + NADP+ in the cytosol. 3R 3 Hydroxyhexanoyl acyl carrier proteinNADP oxidoreductase, encoded by lp_1674 [lp_1674_LLMG_RS08950].
- 3 Hydroxyhexanoyl acp → Trans Hex 2 enoyl acp + H2O in the cytosol. 3R 3 Hydroxybutanoyl acyl carrier protein hydro lyase, encoded by lp_1670 [lp_1670_LLMG_RS02815].
- H+ + Hexadecanoyl acyl carrier protein + Malonyl acyl carrier protein → 3 Oxooctadecanoyl acp + Acyl carrier Protein + CO2 in the cytosol. Hexadecanoyl acyl carrier proteinmalonyl acyl carrier protein C acyltransferase, encoded by lp_1675 [lp_1675_LLMG_RS08945].
- 3 Oxooctadecanoyl acp + H+ + NADPH → 3R 3 Hydroxyoctadecanoyl acyl carrier protein + NADP+ in the cytosol. 3R 3 Hydroxyoctadecanoyl acyl carrier proteinNADP oxidoreductase, encoded by lp_1674 [lp_1674_LLMG_RS08950].
- 3R 3 Hydroxyoctadecanoyl acyl carrier protein → Trans Octadec 2 enoyl acyl carrier protein + H2O in the cytosol. 3R 3 Hydroxyoctadecanoyl acyl carrier protein hydro lyase, encoded by lp_1670 [lp_1670_LLMG_RS02815].
- Dodecanoyl acyl carrier protein + H+ + Malonyl acyl carrier protein → 3 Oxotetradecanoyl acyl carrier protein + Acyl carrier Protein + CO2 in the cytosol. Dodecanoyl acyl carrier proteinmalonyl acyl carrier protein C acyltransferase, encoded by lp_1675 [lp_1675_LLMG_RS08945].
- 3 Oxotetradecanoyl acyl carrier protein + H+ + NADPH → 3R 3 Hydroxytetradecanoyl acyl carrier protein + NADP+ in the cytosol. 3R 3 Hydroxytetradecanoyl acyl carrier proteinNADP oxidoreductase, encoded by lp_1674 [lp_1674_LLMG_RS08950].
- 3R 3 Hydroxytetradecanoyl acyl carrier protein → Trans Tetradec 2 enoyl acyl carrier protein + H2O in the cytosol. 3R 3 Hydroxypalmitoyl acyl carrier protein hydro lyase, encoded by lp_1670 [lp_1670_LLMG_RS02815].
- Acetyl-CoA + L-Serine ⇌ O-Acetyl-L-serine + CoA in the cytosol. Serine O-acetyltransferase (EC 2.3.1.30), encoded by lp_0254 [lp_0254_LLMG_RS10205]. KEGG R00586; MetaNetX MNXR104275.
- Acetyl-CoA + Spermidine → CoA + H+ + N8-Acetylspermidine in the cytosol. Spermidine acetyltransferase (N8) (EC 2.3.1.57, 2.6.1.29), encoded by lp_3252 [lp_3252_LLMG_RS04495]. MetaNetX MNXR104492.
- ATP + Formate + 5,6,7,8-Tetrahydrofolate → 10-Formyltetrahydrofolate + ADP + Phosphate in the cytosol. Formate-tetrahydrofolate ligase (EC 6.3.4.3), encoded by lp_1779 [lp_1779_LLMG_RS08030]. KEGG R00943; MetaNetX MNXR99672.
- 10-Formyltetrahydrofolate + L-Methionyl-tRNA (Met) → N-Formylmethionyl-tRNA + 5,6,7,8-Tetrahydrofolate in the cytosol. Methionyl tRNA formyltransferase (EC 2.1.2.9), encoded by lp_1616 [lp_1616_LLMG_RS10745]. KEGG R03940; MetaNetX MNXR99604.
- ATP + L-Glutamate + 5,6,7,8-Tetrahydrofolate ⇌ ADP + H+ + Phosphate + Tetrahydrofolyl Glu 2 in the cytosol. TetrahydrofolateL glutamate gamma ligase  ADP forming (EC 6.3.2.17), encoded by lp_2321 [lp_2321_LLMG_RS06760]. MetaNetX MNXR104808.
- 10-Formyltetrahydrofolate + 5-Amino-1-(5-Phospho-D-ribosyl)imidazole-4-carboxamide ⇌ 5-Formamido-1-(5-phospho-D-ribosyl)imidazole-4-carboxamide + 5,6,7,8-Tetrahydrofolate in the cytosol. Phosphoribosylaminoimidazolecarboxamide formyltransferase (EC 2.1.2.3), encoded by lp_2720 [lp_2720_LLMG_RS05055]. KEGG R04560; MetaNetX MNXR95639.
- H2O + IMP ⇌ 5-Formamido-1-(5-phospho-D-ribosyl)imidazole-4-carboxamide in the cytosol. IMP cyclohydrolase (EC 2.1.2.3, 3.5.4.10), encoded by lp_2720 [lp_2720_LLMG_RS05055]. KEGG R01127; MetaNetX MNXR100783.
- 7,8-Dihydrofolate + H+ + NADPH ⇌ NADP+ + 5,6,7,8-Tetrahydrofolate in the cytosol. Dihydrofolate reductase (EC 1.5.1.3), encoded by lp_1869 [lp_1869_LLMG_RS06800]. KEGG R00939; MetaNetX MNXR97401.
- L-Serine + 5,6,7,8-Tetrahydrofolate ⇌ Glycine + H2O + 5,10-Methylenetetrahydrofolate in the cytosol. Glycine hydroxymethyltransferase, reversible (EC 2.1.2.1), encoded by lp_2375 [lp_2375_LLMG_RS02930]. KEGG R00945; MetaNetX MNXR100142.
- ATP + Glycine + 5-Phospho-beta-D-ribosylamine → ADP + N1-(5-Phospho-D-ribosyl)glycinamide + H+ + Phosphate in the cytosol. Phosphoribosylglycinamide synthase (EC 6.3.4.13), encoded by lp_2719 [lp_2719_LLMG_RS05075]. KEGG R04144; MetaNetX MNXR103139.
- 10-Formyltetrahydrofolate + N1-(5-Phospho-D-ribosyl)glycinamide ⇌ N2-Formyl-N1-(5-phospho-D-ribosyl)glycinamide + H+ + 5,6,7,8-Tetrahydrofolate in the cytosol. Phosphoribosylglycinamide formyltransferase (EC 2.1.2.2), encoded by lp_2721 [lp_2721_LLMG_RS05025]. KEGG R04325; MetaNetX MNXR99623.
- ATP + N2-Formyl-N1-(5-phospho-D-ribosyl)glycinamide + L-Glutamine + H2O → ADP + 2-(Formamido)-N1-(5-phospho-D-ribosyl)acetamidine + L-Glutamate + 2 H+ + Phosphate in the cytosol. Phosphoribosylformylglycinamidine synthase (EC 6.3.5.3), encoded by lp_2726 [lp_2726_LLMG_RS04955] and lp_2725 [lp_2725_LLMG_RS04960] and lp_2724 [lp_2724_LLMG_RS04965]. MetaNetX MNXR103165.
- ATP + 2-(Formamido)-N1-(5-phospho-D-ribosyl)acetamidine → ADP + 5-amino-1-(5-phospho-D-ribosyl)imidazole + H+ + Phosphate in the cytosol. Phosphoribosylaminoimidazole synthetase (EC 6.3.3.1), encoded by lp_2722 [lp_2722_LLMG_RS05020]. MetaNetX MNXR103157.
- 5-amino-1-(5-phospho-D-ribosyl)imidazole + H2O → 4-Amino-5-hydroxymethyl-2-methylpyrimidine + Glycolaldehyde + 0.5 O2 + Phosphate in the cytosol. 4 amino 5 hydroxymethyl 2 methylpyrimidine synthetase, encoded by lp_1072 [lp_1072_LLMG_RS07320] or lp_2936 [lp_2936_LLMG_RS01990]. MetaNetX MNXR95633.
- 4-Amino-5-hydroxymethyl-2-methylpyrimidine + ATP → 4-Amino-2-methyl-5-phosphomethylpyrimidine + ADP + H+ in the cytosol. Hydroxymethylpyrimidine kinase (ATP) (EC 2.7.1.49), encoded by lp_0114 [lp_0114_LLMG_RS06150]. KEGG R03471; MetaNetX MNXR100664.
- 4-Amino-2-methyl-5-phosphomethylpyrimidine + ATP → 2-Methyl-4-amino-5-hydroxymethylpyrimidine diphosphate + ADP in the cytosol. Phosphomethylpyrimidine kinase (EC 2.7.4.7), encoded by lp_0114 [lp_0114_LLMG_RS06150]. KEGG R04509; MetaNetX MNXR103045.
- 2-Methyl-4-amino-5-hydroxymethylpyrimidine diphosphate + 4-Methyl-5-(2-phosphoethyl)-thiazole + H+ → Diphosphate + Thiamin monophosphate in the cytosol. Thiamine-phosphate diphosphorylase (EC 2.5.1.3), encoded by lp_0115 [lp_0115_LLMG_RS06155]. KEGG R03223; MetaNetX MNXR104908.
- 5-amino-1-(5-phospho-D-ribosyl)imidazole + CO2 → 5-amino-1-(5-phospho-D-ribosyl)imidazole-4-carboxylate + H+ in the cytosol. Phosphoribosylaminoimidazole carboxylase (EC 4.1.1.21), no gene assigned. MetaNetX MNXR95646.
- 5-amino-1-(5-phospho-D-ribosyl)imidazole-4-carboxylate + L-Aspartate + ATP ⇌ (S)-2-[5-Amino-1-(5-phospho-D-ribosyl)imidazole-4-carboxamido]succinate + ADP + H+ + Phosphate in the cytosol. Phosphoribosylaminoimidazolesuccinocarboxamide synthase (EC 6.3.2.6), encoded by lp_2727 [lp_2727_LLMG_RS04950]. MetaNetX MNXR103158.
- (S)-2-[5-Amino-1-(5-phospho-D-ribosyl)imidazole-4-carboxamido]succinate → 5-Amino-1-(5-Phospho-D-ribosyl)imidazole-4-carboxamide + Fumarate in the cytosol. Adenylosuccinate lyase (EC 4.3.2.2), encoded by lp_3269 [lp_3269_LLMG_RS04040]. MetaNetX MNXR95494.
- N(omega)-(L-Arginino)succinate ⇌ L-Arginine + Fumarate in the cytosol. Argininosuccinate lyase (EC 4.3.2.1), encoded by lp_0776 [lp_0776_LLMG_RS00755]. KEGG R01086; MetaNetX MNXR95948.
- L-Arginine + ATP + TRNA(Arg) → AMP + L-Arginyl-tRNA(Arg) + H+ + Diphosphate in the cytosol. Arginyl tRNA synthetase, encoded by lp_1391 [lp_1391_LLMG_RS11600].
- FAD + Succinate ⇌ FADH2 + Fumarate in the cytosol. Succinate dehydrogenase (EC 1.3.5.1), encoded by lp_1424 [lp_1424_LLMG_RS01985]. KEGG R00408; MetaNetX MNXR99636.
- Fumarate + H+ + NADH ⇌ NAD+ + Succinate in the cytosol. Fumarate reductase NADH, encoded by lp_1113 [lp_1113_LLMG_RS07275].
- L-Glutamate + H+ → 4-Aminobutanoate + CO2 in the cytosol. Glutamate Decarboxylase (EC 4.1.1.15), encoded by lp_3420 [lp_3420_LLMG_RS05970]. KEGG R00261; MetaNetX MNXR95942.
- 4-Aminobutanoate [cytosol] + L-Glutamate [extracellular space] ⇌ 4-Aminobutanoate [extracellular space] + L-Glutamate [cytosol]. 4-aminobutyrate/glutamate antiport, encoded by lp_2799 [lp_2799_LLMG_RS05965]. MetaNetX MNXR100276.
- 2-Oxoglutarate + L-Cysteine + H+ ⇌ L-Glutamate + Mercaptopyruvate in the cytosol. Aspartate transaminase, encoded by lp_1739 [lp_1739_LLMG_RS10105].
- 4-Hydroxy-L-glutamate + 2-Oxoglutarate ⇌ D 4 Hydroxy 2 oxoglutarate + L-Glutamate in the cytosol. Aspartate transaminase, encoded by lp_1739 [lp_1739_LLMG_RS10105].
- 2-Oxoglutarate + L-Aspartate ⇌ L-Glutamate + Oxaloacetate in the cytosol. Aspartate transaminase (EC 2.6.1.1), encoded by lp_1739 [lp_1739_LLMG_RS10105]. KEGG R00355; MetaNetX MNXR96079.
- D-Glutamate ⇌ L-Glutamate in the cytosol. Glutamate racemase (EC 5.1.1.3), encoded by lp_2268 [lp_2268_LLMG_RS06010]. KEGG R00260; MetaNetX MNXR100288.
- 4-Methylthio-2-oxobutanoate + L-Glutamate ⇌ 2-Oxoglutarate + H+ + L-Methionine in the cytosol. Methionine transaminase (EC 2.6.1.5, 2.6.1.57), encoded by lp_1280 [lp_1280_LLMG_RS00370]. KEGG R07396; MetaNetX MNXR95923.
- 2-Oxoglutarate + L-Isoleucine ⇌ (S)-3-Methyl-2-oxopentanoate + L-Glutamate in the cytosol. Isoleucine transaminase (EC 2.6.1.42), encoded by lp_2390 [lp_2390_LLMG_RS05980]. KEGG R02199; MetaNetX MNXR96228.
- (S)-3-Methyl-2-oxopentanoate + H+ + NADH ⇌ 2 hydroxy 3 methyl pentanoate + NAD+ in the cytosol. 2 hydroxy 3 methylpentanoate dehydrogenase, encoded by lp_2788 [lp_2788_LLMG_RS05745].
- (S)-3-Methyl-2-oxopentanoate + L-Tryptophan ⇌ L-Isoleucine + Indolepyruvate in the cytosol. Aromatic amino acid aminotransferase tryptophan, encoded by lp_1280 [lp_1280_LLMG_RS00370].
- ATP + L-Isoleucine + TRNA(Ile) → AMP + H+ + L-Isoleucyl-tRNA(Ile) + Diphosphate in the cytosol. Isoleucyl tRNA synthetase, encoded by lp_2187 [lp_2187_LLMG_RS10255].
- (S)-3-Methyl-2-oxopentanoate + L-Phenylalanine ⇌ L-Isoleucine + Phenylpyruvate in the cytosol. Aromatic amino acid aminotransferase phenylalanine, encoded by lp_1280 [lp_1280_LLMG_RS00370].
- H+ [extracellular space] + L-Isoleucine [extracellular space] ⇌ H+ [cytosol] + L-Isoleucine [cytosol]. L isoleucine reversible transport via proton symport, encoded by lp_2213 [lp_2213_LLMG_RS03390]. MetaNetX MNXR100822.
- (S)-3-Methyl-2-oxopentanoate + L-Tyrosine ⇌ 3-(4-Hydroxyphenyl)pyruvate + L-Isoleucine in the cytosol. Aromatic amino acid aminotransferase tyrosine, encoded by lp_1280 [lp_1280_LLMG_RS00370].
- 2-Oxoglutarate + L-Tyrosine ⇌ 3-(4-Hydroxyphenyl)pyruvate + L-Glutamate in the cytosol. Tyrosine transaminase (EC 2.6.1.1, 2.6.1.5, 2.6.1.57, 2.6.1.9), encoded by lp_1739 [lp_1739_LLMG_RS10105] or lp_1280 [lp_1280_LLMG_RS00370]. KEGG R00734; MetaNetX MNXR105000.
- Indolepyruvate + L-Tyrosine ⇌ 3-(4-Hydroxyphenyl)pyruvate + L-Tryptophan in the cytosol. Aromatic amino acid aminotransferase tyrosine, encoded by lp_1280 [lp_1280_LLMG_RS00370].
- Phenylpyruvate + L-Tyrosine ⇌ 3-(4-Hydroxyphenyl)pyruvate + L-Phenylalanine in the cytosol. Aromatic amino acid aminotransferase tyrosine, encoded by lp_1280 [lp_1280_LLMG_RS00370].
- 4-Methyl-2-oxopentanoate + L-Tyrosine ⇌ 3-(4-Hydroxyphenyl)pyruvate + L-Leucine in the cytosol. Aromatic amino acid aminotransferase tyrosine, encoded by lp_1280 [lp_1280_LLMG_RS00370].
- 2-Oxoglutarate + L-Leucine ⇌ 4-Methyl-2-oxopentanoate + L-Glutamate in the cytosol. Leucine transaminase (EC 2.6.1.42, 2.6.1.6, 2.6.1.67), encoded by lp_2390 [lp_2390_LLMG_RS05980]. KEGG R01090; MetaNetX MNXR96229.
- 4-Methyl-2-oxopentanoate + CoA + NAD+ → CO2 + Isovaleryl-CoA + NADH in the cytosol. 2-oxoisovalerate dehydrogenase (acylating; 4-methyl-2-oxopentaoate) (EC 1.2.1.-, 1.2.1.25), encoded by lp_2153 [lp_2153_LLMG_RS00400] and lp_2154 [lp_2154_LLMG_RS00405] and lp_2152 [lp_2152_LLMG_RS00395]. KEGG R01651; MetaNetX MNXR102172. Closed in the default model.
- Isovaleryl-CoA + Phosphate → CoA + Isovaleryl phosphate in the cytosol. Isovaleryl coa phosphotransacetylation, encoded by lp_0807 [lp_0807_LLMG_RS03945].
- 4-Methyl-2-oxopentanoate + L-Tryptophan ⇌ Indolepyruvate + L-Leucine in the cytosol. Aromatic amino acid aminotransferase tryptophan, encoded by lp_1280 [lp_1280_LLMG_RS00370].
- 2-Oxoglutarate + L-Tryptophan ⇌ L-Glutamate + Indolepyruvate in the cytosol. Tryptophan transaminase (EC 2.6.1.27), encoded by lp_1280 [lp_1280_LLMG_RS00370]. KEGG R00684; MetaNetX MNXR104947.
- 3-Phosphohydroxypyruvate + L-Glutamate → 2-Oxoglutarate + O-Phospho-L-serine in the cytosol. Phosphoserine transaminase (EC 2.6.1.52), encoded by lp_0204 [lp_0204_LLMG_RS02940]. KEGG R04173; MetaNetX MNXR103225.
- N2-Acetyl-L-ornithine + 2-Oxoglutarate ⇌ N-Acetyl-L-glutamate 5-semialdehyde + L-Glutamate in the cytosol. Acetylornithine transaminase (EC 2.6.1.11), encoded by lp_0531 [lp_0531_LLMG_RS08825]. KEGG R02283; MetaNetX MNXR95388.
- N-Acetyl-L-glutamate 5-semialdehyde + NADP+ + Phosphate ⇌ N-Acetyl-L-glutamyl 5-phosphate + H+ + NADPH in the cytosol. N-acetyl-g-glutamyl-phosphate reductase (EC 1.2.1.38), encoded by lp_0528 [lp_0528_LLMG_RS08835]. KEGG R03443; MetaNetX MNXR95530.
- L-Glutamate + 2-Oxo-3-hydroxy-4-phosphobutanoate ⇌ 2-Oxoglutarate + O-Phospho-4-hydroxy-L-threonine in the cytosol. O-Phospho-4-hydroxy-L-threonine:2-oxoglutarate aminotransferase (EC 2.6.1.52), encoded by lp_0204 [lp_0204_LLMG_RS02940]. KEGG R05085; MetaNetX MNXR102169.
- 2-Oxoglutarate + L-Valine ⇌ 3-Methyl-2-oxobutanoate + L-Glutamate in the cytosol. Valine transaminase (EC 2.6.1.42, 2.6.1.6), encoded by lp_2390 [lp_2390_LLMG_RS05980]. KEGG R01214; MetaNetX MNXR96230.
- 3-Methyl-2-oxobutanoate + CoA + NAD+ → CO2 + Isobutyryl-CoA + NADH in the cytosol. 2-oxoisovalerate dehydrogenase (acylating; 3-methyl-2-oxobutanoate) (EC 1.2.1.25), encoded by lp_2153 [lp_2153_LLMG_RS00400] and lp_2154 [lp_2154_LLMG_RS00405] and lp_2152 [lp_2152_LLMG_RS00395]. KEGG R01210; MetaNetX MNXR102173. Closed in the default model.
- Isobutyryl-CoA + Phosphate → CoA + Isobutyryl phosphate in the cytosol. Isobutyryl phosphotransacetylase, encoded by lp_0807 [lp_0807_LLMG_RS03945].
- 3-Methyl-2-oxobutanoate + H+ + NADH ⇌ 2 hydroxy 3 methyl butanoate + NAD+ in the cytosol. 2 hydroxy 3 methylbutanoate dehydrogenase, encoded by lp_2788 [lp_2788_LLMG_RS05745].
- N2-Acetyl-L-ornithine + L-Glutamate ⇌ N-Acetyl-L-glutamate + L Ornithine in the cytosol. Ornithine transacetylase (EC 2.3.1.35), encoded by lp_0529 [lp_0529_LLMG_RS08830]. KEGG R02282; MetaNetX MNXR102221.
- N-Acetyl-L-glutamate + ATP → N-Acetyl-L-glutamyl 5-phosphate + ADP in the cytosol. Acetylglutamate kinase (EC 2.7.2.8), encoded by lp_0530 [lp_0530_LLMG_RS08820]. KEGG R02649; MetaNetX MNXR95256.
- Carbamoyl phosphate + L Ornithine ⇌ L-Citrulline + H+ + Phosphate in the cytosol. Ornithine carbamoyltransferase (EC 2.1.3.3), encoded by lp_0532 [lp_0532_LLMG_RS08815]. KEGG R01398; MetaNetX MNXR102137.
- L-Aspartate + ATP + L-Citrulline → AMP + N(omega)-(L-Arginino)succinate + H+ + Diphosphate in the cytosol. Argininosuccinate synthase (EC 6.3.4.5), encoded by lp_0775 [lp_0775_LLMG_RS00750]. KEGG R01954; MetaNetX MNXR95949.
- ATP + L-Glutamate + Ammonium → ADP + L-Glutamine + H+ + Phosphate in the cytosol. Glutamine synthetase (EC 6.3.1.2), encoded by lp_1581 [lp_1581_LLMG_RS12480]. KEGG R00253; MetaNetX MNXR100024.
- ATP + L-Glutamine + H2O + UTP → ADP + CTP + L-Glutamate + 2 H+ + Phosphate in the cytosol. CTP synthase (glutamine) (EC 6.3.4.2), encoded by lp_0481 [lp_0481_LLMG_RS02375]. KEGG R00573; MetaNetX MNXR96945.
- ATP + CDP ⇌ ADP + CTP in the cytosol. Nucleoside-diphosphate kinase (ATP:CDP) (EC 2.7.4.6), encoded by lp_1897 [lp_1897_LLMG_RS05685]. KEGG R00570; MetaNetX MNXR101936.
- CTP + Reduced thioredoxin → DCTP + H2O + Oxidized thioredoxin in the cytosol. Ribonucleoside triphosphate reductase  CTP (EC 1.17.4.2), encoded by lp_2932 [lp_2932_LLMG_RS01465]. KEGG R02022; MetaNetX MNXR104076.
- H+ + NADPH + Oxidized thioredoxin → NADP+ + Reduced thioredoxin in the cytosol. Thioredoxin reductase (NADPH) (EC 1.6.4.5, 1.8.1.9), encoded by lp_0761 [lp_0761_LLMG_RS08000] or lp_2585 [lp_2585_LLMG_RS04005]. KEGG R02016; MetaNetX MNXR104766.
- GTP + Reduced thioredoxin → DGTP + H2O + Oxidized thioredoxin in the cytosol. Ribonucleoside triphosphate reductase  GTP (EC 1.17.4.2), encoded by lp_2932 [lp_2932_LLMG_RS01465]. KEGG R02020; MetaNetX MNXR104073.
- ADP + Reduced thioredoxin → DADP + H2O + Oxidized thioredoxin in the cytosol. Ribonucleoside-diphosphate reductase (ADP) (EC 1.17.4.1), encoded by lp_2270 [lp_2270_b3781]. KEGG R02017; MetaNetX MNXR104060.
- DATP + GMP ⇌ DADP + GDP in the cytosol. Guanylate kinase  GMPdATP (EC 2.7.4.8), encoded by lp_1612 [lp_1612_LLMG_RS10780]. MetaNetX MNXR100145.
- ATP + DAMP ⇌ ADP + DADP in the cytosol. Deoxyadenylate kinase (EC 2.7.4.11, 2.7.4.13, 2.7.4.3), encoded by lp_1058 [lp_1058_LLMG_RS11835]. KEGG R01547; MetaNetX MNXR96117.
- Reduced thioredoxin + UTP → DUTP + H2O + Oxidized thioredoxin in the cytosol. Ribonucleoside triphosphate reductase  UTP (EC 1.17.4.2), encoded by lp_2932 [lp_2932_LLMG_RS01465]. KEGG R02023; MetaNetX MNXR104079.
- DUTP + H2O → DUMP + H+ + Diphosphate in the cytosol. DUTP diphosphatase (EC 3.6.1.-, 3.6.1.23, 3.6.1.9), encoded by lp_0604 [lp_0604_LLMG_RS01010]. KEGG R02100; MetaNetX MNXR97822.
- ATP + DUMP → ADP + DUDP in the cytosol. Uridylate kinase (dUMP) (EC 2.7.4.13, 2.7.4.4, 2.7.4.9), encoded by lp_2053 [lp_2053_LLMG_RS11470]. KEGG R02098; MetaNetX MNXR105160.
- ATP + Reduced thioredoxin → DATP + H2O + Oxidized thioredoxin in the cytosol. Ribonucleoside triphosphate reductase  ATP (EC 1.17.4.2), encoded by lp_2932 [lp_2932_LLMG_RS01465]. KEGG R02014; MetaNetX MNXR104070.
- Reduced thioredoxin + UDP → DUDP + H2O + Oxidized thioredoxin in the cytosol. Ribonucleoside-diphosphate reductase (UDP) (EC 1.17.4.1), encoded by lp_2270 [lp_2270_b3781]. KEGG R02018; MetaNetX MNXR104066.
- GDP + Reduced thioredoxin → DGDP + H2O + Oxidized thioredoxin in the cytosol. Ribonucleoside-diphosphate reductase (GDP) (EC 1.17.4.1), encoded by lp_0692 [lp_0692_LLMG_RS07765] and lp_0693 [lp_0693_LLMG_RS07760]. KEGG R02019; MetaNetX MNXR104062.
- CDP + Reduced thioredoxin → DCDP + H2O + Oxidized thioredoxin in the cytosol. Ribonucleoside-diphosphate reductase (CDP) (EC 1.17.4.1), encoded by lp_2270 [lp_2270_b3781]. KEGG R02024; MetaNetX MNXR104064.
- ATP + Dihydropteroate + L-Glutamate → ADP + 7,8-Dihydrofolate + H+ + Phosphate in the cytosol. Dihydrofolate synthase (EC 6.3.2.12, 6.3.2.17), encoded by lp_2321 [lp_2321_LLMG_RS06760]. KEGG R02237; MetaNetX MNXR97403.
- Folate + NADPH ⇌ 7,8-Dihydrofolate + NADP+ in the cytosol. Folate reductase (EC 1.5.1.3), encoded by lp_1869 [lp_1869_LLMG_RS06800]. KEGG R02236; MetaNetX MNXR97400.
- 2-Oxoglutarate + L-Phenylalanine ⇌ L-Glutamate + Phenylpyruvate in the cytosol. Phenylalanine transaminase (EC 2.6.1.1, 2.6.1.42, 2.6.1.5, 2.6.1.57, 2.6.1.58, 2.6.1.9), encoded by lp_1739 [lp_1739_LLMG_RS10105] or lp_1280 [lp_1280_LLMG_RS00370]. KEGG R00694; MetaNetX MNXR102631.
- ATP + L-Glutamate → ADP + L-Glutamate 5-phosphate in the cytosol. Glutamate 5-kinase (EC 2.7.2.11), encoded by lp_0016 [lp_0016_LLMG_RS04525]. KEGG R00239; MetaNetX MNXR100277.
- L-Glutamate 5-phosphate + H+ + NADPH → L-Glutamate 5-semialdehyde + NADP+ + Phosphate in the cytosol. Glutamate-5-semialdehyde dehydrogenase (EC 1.2.1.41), encoded by lp_0017 [lp_0017_LLMG_RS04530]. KEGG R03313; MetaNetX MNXR99896.
- Indolepyruvate + L-Phenylalanine ⇌ Phenylpyruvate + L-Tryptophan in the cytosol. Aromatic amino acid aminotransferase phenylalanine, encoded by lp_1280 [lp_1280_LLMG_RS00370].
- 4-Methyl-2-oxopentanoate + L-Phenylalanine ⇌ L-Leucine + Phenylpyruvate in the cytosol. Aromatic amino acid aminotransferase phenylalanine, encoded by lp_1280 [lp_1280_LLMG_RS00370].
- H+ [extracellular space] + L-Leucine [extracellular space] ⇌ H+ [cytosol] + L-Leucine [cytosol]. L leucine reversible transport via proton symport, encoded by lp_2213 [lp_2213_LLMG_RS03390]. MetaNetX MNXR101055.
- ATP + L-Leucine + TRNA(Leu) → AMP + H+ + L-Leucyl-tRNA(Leu) + Diphosphate in the cytosol. Leucyl tRNA synthetase, encoded by lp_1316 [lp_1316_LLMG_RS08750].
- ATP + TRNA(Trp) + L-Tryptophan → AMP + H+ + Diphosphate + L-Tryptophanyl-tRNA(Trp) in the cytosol. Tryptophanyl tRNA synthetase, encoded by lp_0434 [lp_0434_LLMG_RS00430].
- D-Fructose 6-phosphate + L-Glutamine → D-Glucosamine 6-phosphate + L-Glutamate in the cytosol. Glutamine-fructose-6-phosphate transaminase (EC 2.6.1.16), encoded by lp_0822 [lp_0822_LLMG_RS07630]. MetaNetX MNXR100107.
- D-Glucosamine 6-phosphate + H2O → D-Fructose 6-phosphate + Ammonium in the cytosol. Glucosamine-6-phosphate deaminase (EC 3.5.99.6), encoded by lp_0226 [lp_0226_LLMG_RS04735]. KEGG R00765; MetaNetX MNXR99905.
- D-Mannitol 1-phosphate + NAD+ ⇌ D-Fructose 6-phosphate + H+ + NADH in the cytosol. Mannitol-1-phosphate 5-dehydrogenase (EC 1.1.1.17), encoded by lp_0233 [lp_0233_LLMG_RS00155]. KEGG R02703; MetaNetX MNXR101311.
- D-Mannose 6-phosphate ⇌ D-Fructose 6-phosphate in the cytosol. Mannose-6-phosphate isomerase (EC 5.3.1.8), encoded by lp_2384 [lp_2384_LLMG_RS08975]. KEGG R01819; MetaNetX MNXR101382.